AAA278I18Balanced (celawson87/reverseEcology): Fermentations: Lactate|Lactate utilization|Respiratory dehydrogenases 1|Fermentations: Mixed acid
Organism: an organism or community that the file does not name
4 reactions and 2 genes.

- NAD + L-Lactate <=> H+ + NADH + Pyruvate in the cytoplasm. (S)-Lactate:NAD+ oxidoreductase (EC 1.1.1.27), encoded by kb|g.236175.CDS.276 or kb|g.236175.CDS.857.
- 2 Cytochrome c3+ + L-Lactate <=> 2 H+ + 2 Cytochrome c2+ + Pyruvate in the cytoplasm. (S)-Lactate:ferricytochrome-c 2-oxidoreductase (EC 1.1.2.3), encoded by kb|g.236175.CDS.276 or kb|g.236175.CDS.857.
- Ubiquinone-8 + L-Lactate => Ubiquinol-8 + Pyruvate in the cytoplasm. L-Lactate dehydrogenase (ubiquinone) (EC 1.1.2.3), encoded by kb|g.236175.CDS.276 or kb|g.236175.CDS.857.
- Menaquinone 8 + L-Lactate => Menaquinol 8 + Pyruvate in the cytoplasm. L-Lactate dehydrogenase (menaquinone) (EC 1.1.2.3), encoded by kb|g.236175.CDS.276 or kb|g.236175.CDS.857.

Genes: kb|g.236175.CDS.276, kb|g.236175.CDS.857